One subsystem of AGORA 1.03 Staphylococcus arlettae CVD059, a genome-scale metabolic model of Staphylococcus arlettae CVD059: 173 reactions and 137 genes (part 2 of 2).

85. Glycyl-L-phenylalanine transport via ABC system
   ATP [cytosol] + Glycylphenylalanine [extracellular space] + Water [cytosol] => ADP [cytosol] + Glycylphenylalanine [cytosol] + proton [cytosol] + hydrogenphosphate [cytosol]
   Genes: g.25560.CDS.1972 or g.25560.CDS.1799 or g.25560.CDS.1836 or g.25560.CDS.1027

86. Glycyl-L-proline transport via ABC system
   ATP [cytosol] + Glycylproline [extracellular space] + Water [cytosol] => ADP [cytosol] + Glycylproline [cytosol] + proton [cytosol] + hydrogenphosphate [cytosol]
   Genes: g.25560.CDS.1972 or g.25560.CDS.1799 or g.25560.CDS.1836 or g.25560.CDS.1027

87. Glycyl-L-tyrosine transport via ABC system
   ATP [cytosol] + Glycyl-L-tyrosine [extracellular space] + Water [cytosol] => ADP [cytosol] + Glycyl-L-tyrosine [cytosol] + proton [cytosol] + hydrogenphosphate [cytosol]
   Genes: g.25560.CDS.1972 or g.25560.CDS.1799 or g.25560.CDS.1836 or g.25560.CDS.1027

88. Glycine Reversible Transport via Proton Symport
   Glycine [extracellular space] + proton [extracellular space] <=> Glycine [cytosol] + proton [cytosol]
   Genes: g.25560.CDS.204 or g.25560.CDS.1890 or g.25560.CDS.471

89. guanine transport in via proton symport
   Guanine [extracellular space] + proton [extracellular space] => Guanine [cytosol] + proton [cytosol]

90. H2O Transport via Diffusion
   Water [extracellular space] <=> Water [cytosol]
   Genes: unknown gene

91. h2s transport (diffusion)
   Hydrogen sulfide [extracellular space] <=> Hydrogen sulfide [cytosol]

92. Heme transport via ABC system, EC 3.6.3.41
   ATP [cytosol] + Water [cytosol] + Protoheme [extracellular space] => ADP [cytosol] + proton [cytosol] + Protoheme [cytosol] + hydrogenphosphate [cytosol]

93. Mercury (Hg+2) ABC transporter
   ATP [cytosol] + Water [cytosol] + Hg2+ [cytosol] => ADP [cytosol] + proton [cytosol] + Hg2+ [extracellular space] + hydrogenphosphate [cytosol]
   Genes: g.25560.CDS.2139 or g.25560.CDS.1340 or g.25560.CDS.169

94. L-histidine reversible transport via proton symport
   proton [extracellular space] + L-histidine [extracellular space] <=> proton [cytosol] + L-histidine [cytosol]

95. L-isoleucine reversible transport via proton symport
   proton [extracellular space] + L-isoleucine [extracellular space] <=> proton [cytosol] + L-isoleucine [cytosol]
   Genes: g.25560.CDS.1257 or g.25560.CDS.2275

96. Indole-3-acetate transport in via proton symport reversible
   proton [extracellular space] + indole-3-acetate [extracellular space] <=> proton [cytosol] + indole-3-acetate [cytosol]

97. Transport of Inositol via Proton Symport
   proton [extracellular space] + myo-inositol [extracellular space] <=> proton [cytosol] + myo-inositol [cytosol]
   Genes: g.25560.CDS.2496 or g.25560.CDS.2316 or g.25560.CDS.559

98. Inosine Transport in via Proton Symport, Reversible
   proton [extracellular space] + Inosine [extracellular space] <=> proton [cytosol] + Inosine [cytosol]
   Genes: g.25560.CDS.308

99. lactose transport via ABC system (import)
   ATP [cytosol] + Water [cytosol] + Lactose [extracellular space] => ADP [cytosol] + proton [cytosol] + Lactose [cytosol] + hydrogenphosphate [cytosol]

100. L-leucine reversible transport via proton symport
   proton [extracellular space] + L-leucine [extracellular space] <=> proton [cytosol] + L-leucine [cytosol]
   Genes: g.25560.CDS.2275 or g.25560.CDS.1257

101. maltose transport via PEP:Pyr PTS
   Maltose [extracellular space] + Phosphoenolpyruvate [cytosol] => Maltose 6-phosphate [cytosol] + pyruvate [cytosol]
   Genes: g.25560.CDS.1373 and g.25560.CDS.2125 and g.25560.CDS.1373 and g.25560.CDS.2407

102. mannose transport via ABC transporter
   ATP [cytosol] + Water [cytosol] + D-Mannose [extracellular space] => ADP [cytosol] + proton [cytosol] + D-Mannose [cytosol] + hydrogenphosphate [cytosol]

103. D-mannose transport via PEP:Pyr PTS
   D-Mannose [extracellular space] + Phosphoenolpyruvate [cytosol] => D-Mannose 6-phosphate [cytosol] + pyruvate [cytosol]
   Genes: unknown genes and g.25560.CDS.2407 and unknown gene and g.25560.CDS.2125

104. Melibiose transport in via symport, reversible
   proton [extracellular space] + Melibiose [extracellular space] <=> proton [cytosol] + Melibiose [cytosol]
   Genes: g.25560.CDS.603 or g.25560.CDS.1405 or g.25560.CDS.1535

105. L-methionyl-L-alanine transport via ABC system
   ATP [cytosol] + Water [cytosol] + L-methionyl-L-alanine [extracellular space] => ADP [cytosol] + proton [cytosol] + L-methionyl-L-alanine [cytosol] + hydrogenphosphate [cytosol]
   Genes: g.25560.CDS.1972 or g.25560.CDS.1799 or g.25560.CDS.1836 or g.25560.CDS.1027

106. D-methionine transport via ABC system
   ATP [cytosol] + Water [cytosol] + D-Methionine [extracellular space] => ADP [cytosol] + proton [cytosol] + D-Methionine [cytosol] + hydrogenphosphate [cytosol]
   Genes: g.25560.CDS.997 and unknown gene and g.25560.CDS.446

107. L-methionine S-oxide transport via ABC system
   ATP [cytosol] + Water [cytosol] + L-Methionine Sulfoxide [extracellular space] => ADP [cytosol] + proton [cytosol] + L-Methionine Sulfoxide [cytosol] + hydrogenphosphate [cytosol]
   Genes: g.25560.CDS.446 and g.25560.CDS.997 and unknown gene

108. L-methionine-S-oxide reductase, reversible
   L-Methionine Sulfoxide + Reduced thioredoxin <=> Water + L-methionine + Oxidized thioredoxin  (cytosol)
   Genes: g.25560.CDS.2161 or g.25560.CDS.1332 or g.25560.CDS.2378

109. L-methionine R-oxide transport via ABC system
   ATP [cytosol] + Water [cytosol] + L-methionine-R-sulfoxide [extracellular space] => ADP [cytosol] + proton [cytosol] + L-methionine-R-sulfoxide [cytosol] + hydrogenphosphate [cytosol]
   Genes: g.25560.CDS.446 and g.25560.CDS.997 and unknown gene

110. L-methionine transport via ABC system
   ATP [cytosol] + Water [cytosol] + L-methionine [extracellular space] => ADP [cytosol] + proton [cytosol] + L-methionine [cytosol] + hydrogenphosphate [cytosol]
   Genes: g.25560.CDS.446 and unknown gene and g.25560.CDS.997

111. mannitol transport via PEP:Pyr PTS
   D-Mannitol [extracellular space] + Phosphoenolpyruvate [cytosol] => D-Mannitol 1-phosphate [cytosol] + pyruvate [cytosol]
   Genes: g.25560.CDS.2125 and g.25560.CDS.2407 and g.25560.CDS.1578 and g.25560.CDS.1234 and g.25560.CDS.1234

112. manganese transport via ABC system, EC 3.6.3.35
   ATP [cytosol] + Water [cytosol] + Mn2+ [extracellular space] => ADP [cytosol] + proton [cytosol] + Mn2+ [cytosol] + hydrogenphosphate [cytosol]
   Genes: g.25560.CDS.735 and g.25560.CDS.186 and unknown gene and g.25560.CDS.326

113. manganese transport in via proton symport
   proton [extracellular space] + Mn2+ [extracellular space] => proton [cytosol] + Mn2+ [cytosol]
   Genes: g.25560.CDS.301

114. Nicotinic acid transport by proton symport reversible
   proton [cytosol] + Nicotinate [cytosol] <=> proton [extracellular space] + Nicotinate [extracellular space]

115. sodium transport out via proton antiport
   proton [extracellular space] + Sodium [cytosol] => proton [cytosol] + Sodium [extracellular space]
   Genes: g.25560.CDS.854 or g.25560.CDS.1400 or g.25560.CDS.940 or (g.25560.CDS.177 or g.25560.CDS.855) or g.25560.CDS.655 or g.25560.CDS.444 or (g.25560.CDS.1387 or g.25560.CDS.819) or ((g.25560.CDS.374 or g.25560.CDS.274) and (g.25560.CDS.819 or g.25560.CDS.1387)) or (g.25560.CDS.678 or g.25560.CDS.467)

116. Transport of Ammonium ion
   Ammonium [extracellular space] <=> Ammonium [cytosol]
   Genes: g.25560.CDS.1013

117. O2 Transport (Diffusion)
   O2 [extracellular space] <=> O2 [cytosol]
   Genes: unknown gene

118. Lead (Pb+2) ABC transporter
   ATP [cytosol] + Water [cytosol] + Lead [cytosol] => ADP [cytosol] + proton [cytosol] + Lead [extracellular space] + hydrogenphosphate [cytosol]
   Genes: g.25560.CDS.1340 or g.25560.CDS.169 or g.25560.CDS.2139

119. L-phenylalanine reversible transport via proton symport
   proton [extracellular space] + L-phenylalanine [extracellular space] <=> proton [cytosol] + L-phenylalanine [cytosol]

120. phosphate transport via ABC system, EC 3.6.3.27
   ATP [cytosol] + Water [cytosol] + hydrogenphosphate [extracellular space] => ADP [cytosol] + proton [cytosol] + 2 hydrogenphosphate [cytosol]
   Genes: g.25560.CDS.2506 and (g.25560.CDS.2179 or g.25560.CDS.2100) and (g.25560.CDS.2422 or g.25560.CDS.2169) and g.25560.CDS.2449

121. Transport of Orthophosphate
   proton [extracellular space] + hydrogenphosphate [extracellular space] <=> proton [cytosol] + hydrogenphosphate [cytosol]
   Genes: g.25560.CDS.134

122. PIt7ir
   3 Sodium [extracellular space] + hydrogenphosphate [extracellular space] => 3 Sodium [cytosol] + hydrogenphosphate [cytosol]
   Genes: g.25560.CDS.1396

123. propionate transporter, irreversible
   propionate [cytosol] => propionate [extracellular space]

124. Diphosphate export via proton symport
   proton [cytosol] + Diphosphate [cytosol] => proton [extracellular space] + Diphosphate [extracellular space]
   Genes: g.25560.CDS.134

125. Transport of Proline via Pat4
   L-proline [extracellular space] <=> L-proline [cytosol]
   Genes: g.25560.CDS.2452 or g.25560.CDS.411

126. L-proline transport via ABC system
   ATP [cytosol] + Water [cytosol] + L-proline [extracellular space] => ADP [cytosol] + proton [cytosol] + hydrogenphosphate [cytosol] + L-proline [cytosol]
   Genes: g.25560.CDS.22

127. L proline transport in via proton symport
   proton [extracellular space] + L-proline [extracellular space] => proton [cytosol] + L-proline [cytosol]
   Genes: g.25560.CDS.2452 or g.25560.CDS.411

128. Na+/Proline-L Symporter
   Sodium [extracellular space] + L-proline [extracellular space] => Sodium [cytosol] + L-proline [cytosol]
   Genes: g.25560.CDS.1113

129. Putrescine-ABC transport, EC 3.6.3.31
   ATP [cytosol] + Water [cytosol] + Putrescine [extracellular space] => ADP [cytosol] + proton [cytosol] + hydrogenphosphate [cytosol] + Putrescine [cytosol]
   Genes: unknown genes and g.25560.CDS.2321 and g.25560.CDS.2002 and g.25560.CDS.2363 and g.25560.CDS.2162

130. Pyridoxamine transport via ECF transporter
   ATP [cytosol] + Water [cytosol] + Pyridoxamine [extracellular space] => ADP [cytosol] + proton [cytosol] + hydrogenphosphate [cytosol] + Pyridoxamine [cytosol]

131. Pyridoxine transport via ECF transporter
   ATP [cytosol] + Water [cytosol] + Pyridoxine [extracellular space] => ADP [cytosol] + proton [cytosol] + hydrogenphosphate [cytosol] + Pyridoxine [cytosol]

132. Pyridoxal transport via ECF transporter
   ATP [cytosol] + Water [cytosol] + Pyridoxal [extracellular space] => ADP [cytosol] + proton [cytosol] + hydrogenphosphate [cytosol] + Pyridoxal [cytosol]

133. raffinose transport via ABC system (import)
   ATP [cytosol] + Water [cytosol] + Raffinose [extracellular space] => ADP [cytosol] + proton [cytosol] + hydrogenphosphate [cytosol] + Raffinose [cytosol]

134. riboflavin transport in via proton symport reversible
   proton [extracellular space] + Riboflavin [extracellular space] <=> proton [cytosol] + Riboflavin [cytosol]
   Genes: g.25560.CDS.2370

135. salicin transport via PEP:Pyr PTS
   Phosphoenolpyruvate [cytosol] + Salicin [extracellular space] => pyruvate [cytosol] + Salicin 6-phosphate [cytosol]
   Genes: g.25560.CDS.1689 and g.25560.CDS.1689 and g.25560.CDS.2125 and g.25560.CDS.1689 and g.25560.CDS.2407

136. D sorbitol transport via PEPPyr PTS
   Phosphoenolpyruvate [cytosol] + D-glucitol [extracellular space] => pyruvate [cytosol] + D-Sorbitol 6-phosphate [cytosol]
   Genes: unknown genes and g.25560.CDS.2407 and g.25560.CDS.2125 and unknown gene

137. L-serine reversible transport via proton symport
   proton [extracellular space] + L-serine [extracellular space] <=> proton [cytosol] + L-serine [cytosol]
   Genes: g.25560.CDS.1890 or g.25560.CDS.471 or g.25560.CDS.204

138. sulfite transport via permease
   Sulfite [extracellular space] <=> Sulfite [cytosol]

139. sulfate transport in via proton symport
   proton [extracellular space] + sulfate [extracellular space] <=> proton [cytosol] + sulfate [cytosol]
   Genes: g.25560.CDS.1462 or g.25560.CDS.207

140. spermidine transport via ABC system, EC 3.6.3.31
   ATP [cytosol] + Water [cytosol] + Spermidine [extracellular space] => ADP [cytosol] + proton [cytosol] + hydrogenphosphate [cytosol] + Spermidine [cytosol]
   Genes: g.25560.CDS.2363 and g.25560.CDS.2162 and g.25560.CDS.2002 and unknown genes and g.25560.CDS.2321 and unknown gene

141. succinate transport via proton symport
   proton [extracellular space] + Succinate [extracellular space] <=> proton [cytosol] + Succinate [cytosol]

142. sucrose transport via PEP:Pyr PTS
   Phosphoenolpyruvate [cytosol] + Sucrose [extracellular space] => pyruvate [cytosol] + Sucrose 6-phosphate [cytosol]
   Genes: g.25560.CDS.2407 and g.25560.CDS.2125 and g.25560.CDS.1715 and g.25560.CDS.1715

143. Thymidine Transport in via Proton Symport Reversible
   proton [extracellular space] + Thymidine [extracellular space] <=> proton [cytosol] + Thymidine [cytosol]
   Genes: g.25560.CDS.308

144. thiamine transport via ABC system
   ATP [cytosol] + Water [cytosol] + Thiamin [extracellular space] => ADP [cytosol] + proton [cytosol] + hydrogenphosphate [cytosol] + Thiamin [cytosol]
   Genes: g.25560.CDS.2403 and g.25560.CDS.2098 and unknown gene

145. L-threonine reversible transport via proton symport
   proton [extracellular space] + L-threonine [extracellular space] <=> proton [cytosol] + L-threonine [cytosol]

146. trehalose transport via PEP:Pyr PTS, EC 2.7.1.69
   Phosphoenolpyruvate [cytosol] + Trehalose [extracellular space] => pyruvate [cytosol] + alpha,alpha-Trehalose 6-phosphate [cytosol]
   Genes: g.25560.CDS.2407 and (g.25560.CDS.1486 or g.25560.CDS.1908) and g.25560.CDS.2125 and (g.25560.CDS.1486 or g.25560.CDS.1908)

147. L-tyrosine reversible transport via proton symport
   proton [extracellular space] + L-tyrosine [extracellular space] <=> proton [cytosol] + L-tyrosine [cytosol]

148. uracil transport in via proton symport
   proton [extracellular space] + uracil [extracellular space] => proton [cytosol] + uracil [cytosol]
   Genes: g.25560.CDS.2474

149. Uridine Transport in via Proton Symport Reversible
   proton [extracellular space] + Uridine [extracellular space] <=> proton [cytosol] + Uridine [cytosol]
   Genes: g.25560.CDS.308

150. L-valine reversible transport via proton symport
   proton [extracellular space] + L-valine [extracellular space] <=> proton [cytosol] + L-valine [cytosol]
   Genes: g.25560.CDS.2275 or g.25560.CDS.1257

151. xanthine transport in via proton symport
   proton [extracellular space] + Xanthine [extracellular space] => proton [cytosol] + Xanthine [cytosol]
   Genes: g.25560.CDS.712 or g.25560.CDS.540

152. D-xylose transport via ABC system
   ATP [cytosol] + Water [cytosol] + aldehydo-D-xylose [extracellular space] => ADP [cytosol] + proton [cytosol] + hydrogenphosphate [cytosol] + aldehydo-D-xylose [cytosol]

153. D-Xylose Reversible Transport
   aldehydo-D-xylose [extracellular space] <=> aldehydo-D-xylose [cytosol]
   Genes: g.25560.CDS.210 or (g.25560.CDS.93 and unknown gene)

154. zinc transport via ABC system, EC 3.6.3.5
   ATP [cytosol] + Water [cytosol] + Zinc [extracellular space] => ADP [cytosol] + proton [cytosol] + hydrogenphosphate [cytosol] + Zinc [cytosol]
   Genes: g.25560.CDS.1224 and g.25560.CDS.1850 and g.25560.CDS.1813

155. Major Facilitator (Mfs) Tcdb:2.A.18.6.3
   L-glutamate(1-) [extracellular space] + Sodium [extracellular space] => L-glutamate(1-) [cytosol] + Sodium [cytosol]
   Genes: g.25560.CDS.1530 or g.25560.CDS.355

156. Major Facilitator(MFS) TCDB:2.A.1.14.6
   Chloride [extracellular space] <=> Chloride [cytosol]
   Genes: unknown gene

157. Copper transport via ABC system, EC 3.6.3.4
   ATP [cytosol] + Cu2+ [extracellular space] + Water [cytosol] => ADP [cytosol] + Cu2+ [cytosol] + proton [cytosol] + hydrogenphosphate [cytosol]
   Genes: g.25560.CDS.2139 or g.25560.CDS.169 or g.25560.CDS.1340

158. Copper export via ATPase, EC 3.6.3, 3.6.3.4
   ATP [cytosol] + Cu2+ [cytosol] + Water [cytosol] => ADP [cytosol] + Cu2+ [extracellular space] + proton [cytosol] + hydrogenphosphate [cytosol]
   Genes: g.25560.CDS.1340 or g.25560.CDS.169 or g.25560.CDS.2139

159. potassium transport via uniport reversible (facilitated diffusion)
   potassium [extracellular space] <=> potassium [cytosol]
   Genes: g.25560.CDS.660

160. potassium proton antiporter irreversible
   proton [extracellular space] + potassium [cytosol] => proton [cytosol] + potassium [extracellular space]
   Genes: g.25560.CDS.1641 or g.25560.CDS.2338

161. L-lysine reversible transport via proton symport
   proton [extracellular space] + L-lysinium(1+) [extracellular space] <=> proton [cytosol] + L-lysinium(1+) [cytosol]
   Genes: g.25560.CDS.2282 or g.25560.CDS.1648

162. L-lysine transport out via proton antiport (cytoplasm to extracellular)
   proton [extracellular space] + L-lysinium(1+) [cytosol] => proton [cytosol] + L-lysinium(1+) [extracellular space]
   Genes: g.25560.CDS.297

163. malate-H+/na1[c]-lactate antiporter
   2 proton [extracellular space] + (S)-lactate [cytosol] + (S)-malate(2-) [extracellular space] + Sodium [cytosol] <=> 2 proton [cytosol] + (S)-lactate [extracellular space] + (S)-malate(2-) [cytosol] + Sodium [extracellular space]
   Genes: g.25560.CDS.731

164. L-lactate reversible transport via proton symport irreversible
   proton [extracellular space] + (S)-lactate [extracellular space] => proton [cytosol] + (S)-lactate [cytosol]

165. Na+ lactate / malate H+ antiporter
   proton [cytosol] + (R)-lactate [extracellular space] + (S)-malate(2-) [cytosol] + Sodium [extracellular space] <=> proton [extracellular space] + (R)-lactate [cytosol] + (S)-malate(2-) [extracellular space] + Sodium [cytosol]
   Genes: g.25560.CDS.731

166. na1[c]/malate symporter
   (S)-malate(2-) [extracellular space] + Sodium [extracellular space] <=> (S)-malate(2-) [cytosol] + Sodium [cytosol]
   Genes: g.25560.CDS.731 or (g.25560.CDS.1463 or g.25560.CDS.1939)

167. L malate transport in via proton symport
   proton [extracellular space] + (S)-malate(2-) [extracellular space] => proton [cytosol] + (S)-malate(2-) [cytosol]
   Genes: g.25560.CDS.1463 or g.25560.CDS.1939

168. magnesium transport via ABC system, EC 3.6.3.2
   ATP [cytosol] + Water [cytosol] + magnesium [extracellular space] => ADP [cytosol] + proton [cytosol] + magnesium [cytosol] + hydrogenphosphate [cytosol]
   Genes: unknown gene

169. magnesium transport in/out via permease (no H+)
   magnesium [cytosol] <=> magnesium [extracellular space]
   Genes: g.25560.CDS.1393 or g.25560.CDS.1545

170. nitrite transport in via proton symport, reversible
   proton [extracellular space] + Nitrite [extracellular space] <=> proton [cytosol] + Nitrite [cytosol]
   Genes: g.25560.CDS.1053

171. nitrate transport in via nitrite antiport
   Nitrite [cytosol] + Nitrate [extracellular space] => Nitrite [extracellular space] + Nitrate [cytosol]

172. D-ribose transport out via ABC system
   ATP [cytosol] + Water [cytosol] + D-ribose [cytosol] => ADP [cytosol] + proton [cytosol] + hydrogenphosphate [cytosol] + D-ribose [extracellular space]
   Genes: unknown genes and g.25560.CDS.695 and unknown gene

173. D-ribose transport via ABC system, EC 3.6.3.17
   ATP [cytosol] + Water [cytosol] + D-ribose [extracellular space] => ADP [cytosol] + proton [cytosol] + hydrogenphosphate [cytosol] + D-ribose [cytosol]
   Genes: unknown genes and g.25560.CDS.695 and unknown gene) or g.25560.CDS.726

Subsystem: Transport, extracellular